AGORA2 Yersinia enterocolitica subsp palearctica 647 5307: Butanoate metabolism
Organism: Yersinia enterocolitica subsp palearctica 647 5307
7 reactions and 8 genes.

1. (S)-3-Hydroxybutanoyl-coa[c] 3-epimerase (3HBCOAE), EC 5.1.2.3
   (S)-3-hydroxybutanoyl-CoA(4-) <=> (R)-3-hydroxybutanoyl-CoA(4-)  (cytosol)
   Genes: (YEPA_RS03120 or YEPA_RS00100) or (YEPA_RS00100 or YEPA_RS03120)

2. acetolactate decarboxylase (ACLDC), EC 4.1.1.5
   (S)-2-Acetolactate + H+ => (R)-Acetoin + CO2  (cytosol)
   Genes: WP_005157472.1 or YEPA_RS06665

3. acyl-CoA dehydrogenase (hexanoyl-CoA) (ACOAD2), EC 1.3.8.1
   H+ + trans-Hex-2-enoyl-CoA + NADH <=> Hexanoyl-CoA (n-C6:0CoA) + NAD+  (cytosol)
   Genes: YEPA_RS17275

4. Glutaconyl-1-CoA carboxy-lyase (GLUTACCOACL)
   Glutaconoyl-CoA <=> crotonoyl-CoA(4-) + CO2  (cytosol)
   Genes: WP_005164836.1

5. acyl-CoA dehydrogenase (butanoyl-CoA) (ACOAD1), EC 1.3.8.1
   crotonoyl-CoA(4-) + H+ + NADH <=> Butanoyl-CoA + NAD+  (cytosol)
   Genes: YEPA_RS17275

6. acyl-CoA dehydrogenase (butanoyl-CoA) (ACOAD1fi)
   Butanoyl-CoA + FAD => crotonoyl-CoA(4-) + FADH2  (cytosol)
   Genes: WP_005156400.1

7. succinate-semialdehyde dehydrogenase (NAD), reversible (SSALxr), EC 1.2.1.16, 1.2.1.24
   H2O + NAD+ + Succinic semialdehyde <=> 2 H+ + NADH + Succinate  (cytosol)
   Genes: WP_005157433.1